Pathway: Fatty acid metabolism - Microcystis viridis
KEGG pathway mvz01212
Organism: Microcystis viridis (Prokaryotes > Bacteria > Cyanobacteriota > Microcystis)
Projected from a reference pathway through KEGG orthologs, so not all of it need apply to this organism.
Class: Pathway map

## Fatty acid biosynthesis, elongation (module M00083, complete in this genome)
(1) Acetyl-[acyl-carrier protein] + Malonyl-[acyl-carrier protein] => Acetoacetyl-[acp]. Acetyl-[acyl-carrier protein] + Malonyl-[acyl-carrier protein] <=> Acetoacetyl-[acp] + CO2 + Acyl-carrier protein (R04355, EC 2.3.1.179). Catalysed by 3-oxoacyl-[acyl-carrier-protein] synthase II: myaer102_18850, myaer102_48740.
(2) Acetoacetyl-[acp] => (3R)-3-Hydroxybutanoyl-[acyl-carrier protein]. (3R)-3-Hydroxybutanoyl-[acyl-carrier protein] + NADP+ <=> Acetoacetyl-[acp] + NADPH + H+ (R04533, EC 1.1.1.100). Catalysed by 3-oxoacyl-[acyl-carrier protein] reductase: myaer102_09140.
(3) (3R)-3-Hydroxybutanoyl-[acyl-carrier protein] => But-2-enoyl-[acyl-carrier protein]. (3R)-3-Hydroxybutanoyl-[acyl-carrier protein] <=> But-2-enoyl-[acyl-carrier protein] + H2O (R04428, EC 4.2.1.59). Catalysed by 3-hydroxyacyl-[acyl-carrier-protein] dehydratase: myaer102_30340.
(4) But-2-enoyl-[acyl-carrier protein] => Butyryl-[acp]. Butyryl-[acp] + NAD+ <=> But-2-enoyl-[acyl-carrier protein] + NADH + H+ (R04429, EC 1.3.1.9). Catalysed by enoyl-[acyl-carrier protein] reductase I: myaer102_36920. Alternatively: Butyryl-[acp] + NADP+ <=> But-2-enoyl-[acyl-carrier protein] + NADPH + H+ (R04430, EC 1.3.1.10). Catalysed by enoyl-[acyl-carrier protein] reductase I: myaer102_36920.
(5) Butyryl-[acp] + Malonyl-[acyl-carrier protein] => 3-Oxohexanoyl-[acp]. Butyryl-[acp] + Malonyl-[acyl-carrier protein] <=> 3-Oxohexanoyl-[acp] + CO2 + Acyl-carrier protein (R04952, EC 2.3.1.179). Catalysed by 3-oxoacyl-[acyl-carrier-protein] synthase II: myaer102_18850, myaer102_48740.
(6) 3-Oxohexanoyl-[acp] => (3R)-3-Hydroxyhexanoyl-[acyl-carrier protein]. (3R)-3-Hydroxyhexanoyl-[acyl-carrier protein] + NADP+ <=> 3-Oxohexanoyl-[acp] + NADPH + H+ (R04953, EC 1.1.1.100). Catalysed by 3-oxoacyl-[acyl-carrier protein] reductase: myaer102_09140.
(7) (3R)-3-Hydroxyhexanoyl-[acyl-carrier protein] => trans-Hex-2-enoyl-[acp]. (3R)-3-Hydroxyhexanoyl-[acyl-carrier protein] <=> trans-Hex-2-enoyl-[acp] + H2O (R04954, EC 4.2.1.59). Catalysed by 3-hydroxyacyl-[acyl-carrier-protein] dehydratase: myaer102_30340.
(8) trans-Hex-2-enoyl-[acp] => Hexanoyl-[acp]. Hexanoyl-[acp] + NAD+ <=> trans-Hex-2-enoyl-[acp] + NADH + H+ (R04955, EC 1.3.1.9). Catalysed by enoyl-[acyl-carrier protein] reductase I: myaer102_36920. Alternatively: Hexanoyl-[acp] + NADP+ <=> trans-Hex-2-enoyl-[acp] + NADPH + H+ (R04956, EC 1.3.1.10). Catalysed by enoyl-[acyl-carrier protein] reductase I: myaer102_36920.
(9) Hexanoyl-[acp] + Malonyl-[acyl-carrier protein] => 3-Oxooctanoyl-[acp]. Hexanoyl-[acp] + Malonyl-[acyl-carrier protein] <=> 3-Oxooctanoyl-[acp] + CO2 + Acyl-carrier protein (R04957, EC 2.3.1.179). Catalysed by 3-oxoacyl-[acyl-carrier-protein] synthase II: myaer102_18850, myaer102_48740.
(10) 3-Oxooctanoyl-[acp] => (3R)-3-Hydroxyoctanoyl-[acyl-carrier protein]. (3R)-3-Hydroxyoctanoyl-[acyl-carrier protein] + NADP+ <=> 3-Oxooctanoyl-[acp] + NADPH + H+ (R04536, EC 1.1.1.100). Catalysed by 3-oxoacyl-[acyl-carrier protein] reductase: myaer102_09140.
(11) (3R)-3-Hydroxyoctanoyl-[acyl-carrier protein] => trans-Oct-2-enoyl-[acp]. (3R)-3-Hydroxyoctanoyl-[acyl-carrier protein] <=> trans-Oct-2-enoyl-[acp] + H2O (R04537, EC 4.2.1.59). Catalysed by 3-hydroxyacyl-[acyl-carrier-protein] dehydratase: myaer102_30340.
(12) trans-Oct-2-enoyl-[acp] => Octanoyl-[acp]. Octanoyl-[acp] + NAD+ <=> trans-Oct-2-enoyl-[acp] + NADH + H+ (R04958, EC 1.3.1.9). Catalysed by enoyl-[acyl-carrier protein] reductase I: myaer102_36920. Alternatively: Octanoyl-[acp] + NADP+ <=> trans-Oct-2-enoyl-[acp] + NADPH + H+ (R04959, EC 1.3.1.10). Catalysed by enoyl-[acyl-carrier protein] reductase I: myaer102_36920.
(13) Octanoyl-[acp] + Malonyl-[acyl-carrier protein] => 3-Oxodecanoyl-[acp]. Octanoyl-[acp] + Malonyl-[acyl-carrier protein] <=> 3-Oxodecanoyl-[acp] + CO2 + Acyl-carrier protein (R04960, EC 2.3.1.179). Catalysed by 3-oxoacyl-[acyl-carrier-protein] synthase II: myaer102_18850, myaer102_48740.
(14) 3-Oxodecanoyl-[acp] => (3R)-3-Hydroxydecanoyl-[acyl-carrier protein]. (3R)-3-Hydroxydecanoyl-[acyl-carrier protein] + NADP+ <=> 3-Oxodecanoyl-[acp] + NADPH (R04534, EC 1.1.1.100). Catalysed by 3-oxoacyl-[acyl-carrier protein] reductase: myaer102_09140.
(15) (3R)-3-Hydroxydecanoyl-[acyl-carrier protein] => trans-Dec-2-enoyl-[acp]. (3R)-3-Hydroxydecanoyl-[acyl-carrier protein] <=> trans-Dec-2-enoyl-[acp] + H2O (R04535, EC 4.2.1.59). Catalysed by 3-hydroxyacyl-[acyl-carrier-protein] dehydratase: myaer102_30340.
(16) trans-Dec-2-enoyl-[acp] => Decanoyl-[acp]. Decanoyl-[acp] + NAD+ <=> trans-Dec-2-enoyl-[acp] + NADH + H+ (R04961, EC 1.3.1.9). Catalysed by enoyl-[acyl-carrier protein] reductase I: myaer102_36920. Alternatively: Decanoyl-[acp] + NADP+ <=> trans-Dec-2-enoyl-[acp] + NADPH + H+ (R04962, EC 1.3.1.10). Catalysed by enoyl-[acyl-carrier protein] reductase I: myaer102_36920.
(17) Decanoyl-[acp] + Malonyl-[acyl-carrier protein] => 3-Oxododecanoyl-[acp]. Decanoyl-[acp] + Malonyl-[acyl-carrier protein] <=> 3-Oxododecanoyl-[acp] + CO2 + Acyl-carrier protein (R04963, EC 2.3.1.179). Catalysed by 3-oxoacyl-[acyl-carrier-protein] synthase II: myaer102_18850, myaer102_48740.
(18) 3-Oxododecanoyl-[acp] => (3R)-3-Hydroxydodecanoyl-[acyl-carrier protein]. (3R)-3-Hydroxydodecanoyl-[acyl-carrier protein] + NADP+ <=> 3-Oxododecanoyl-[acp] + NADPH + H+ (R04964, EC 1.1.1.100). Catalysed by 3-oxoacyl-[acyl-carrier protein] reductase: myaer102_09140.
(19) (3R)-3-Hydroxydodecanoyl-[acyl-carrier protein] => trans-Dodec-2-enoyl-[acp]. (3R)-3-Hydroxydodecanoyl-[acyl-carrier protein] <=> trans-Dodec-2-enoyl-[acp] + H2O (R04965, EC 4.2.1.59). Catalysed by 3-hydroxyacyl-[acyl-carrier-protein] dehydratase: myaer102_30340.
(20) trans-Dodec-2-enoyl-[acp] => Dodecanoyl-[acyl-carrier protein]. Dodecanoyl-[acyl-carrier protein] + NAD+ <=> trans-Dodec-2-enoyl-[acp] + NADH + H+ (R04724, EC 1.3.1.9). Catalysed by enoyl-[acyl-carrier protein] reductase I: myaer102_36920. Alternatively: Dodecanoyl-[acyl-carrier protein] + NADP+ <=> trans-Dodec-2-enoyl-[acp] + NADPH + H+ (R04725, EC 1.3.1.10). Catalysed by enoyl-[acyl-carrier protein] reductase I: myaer102_36920.
(21) Dodecanoyl-[acyl-carrier protein] + Malonyl-[acyl-carrier protein] => 3-Oxotetradecanoyl-[acp]. Dodecanoyl-[acyl-carrier protein] + Malonyl-[acyl-carrier protein] <=> 3-Oxotetradecanoyl-[acp] + CO2 + Acyl-carrier protein (R04726, EC 2.3.1.179). Catalysed by 3-oxoacyl-[acyl-carrier-protein] synthase II: myaer102_18850, myaer102_48740.
(22) 3-Oxotetradecanoyl-[acp] => (3R)-3-Hydroxytetradecanoyl-[acyl-carrier protein]. (3R)-3-Hydroxytetradecanoyl-[acyl-carrier protein] + NADP+ <=> 3-Oxotetradecanoyl-[acp] + NADPH + H+ (R04566, EC 1.1.1.100). Catalysed by 3-oxoacyl-[acyl-carrier protein] reductase: myaer102_09140.
(23) (3R)-3-Hydroxytetradecanoyl-[acyl-carrier protein] => trans-Tetradec-2-enoyl-[acp]. (3R)-3-Hydroxytetradecanoyl-[acyl-carrier protein] <=> trans-Tetradec-2-enoyl-[acp] + H2O (R04568, EC 4.2.1.59). Catalysed by 3-hydroxyacyl-[acyl-carrier-protein] dehydratase: myaer102_30340.
(24) trans-Tetradec-2-enoyl-[acp] => Tetradecanoyl-[acp]. Tetradecanoyl-[acp] + NAD+ <=> trans-Tetradec-2-enoyl-[acp] + NADH + H+ (R04966, EC 1.3.1.9). Catalysed by enoyl-[acyl-carrier protein] reductase I: myaer102_36920. Alternatively: Tetradecanoyl-[acp] + NADP+ <=> trans-Tetradec-2-enoyl-[acp] + NADPH + H+ (R04967, EC 1.3.1.10). Catalysed by enoyl-[acyl-carrier protein] reductase I: myaer102_36920.
(25) Tetradecanoyl-[acp] + Malonyl-[acyl-carrier protein] => 3-Oxohexadecanoyl-[acp]. Tetradecanoyl-[acp] + Malonyl-[acyl-carrier protein] <=> 3-Oxohexadecanoyl-[acp] + CO2 + Acyl-carrier protein (R04968, EC 2.3.1.179). Catalysed by 3-oxoacyl-[acyl-carrier-protein] synthase II: myaer102_18850, myaer102_48740.
(26) 3-Oxohexadecanoyl-[acp] => (3R)-3-Hydroxypalmitoyl-[acyl-carrier protein]. (3R)-3-Hydroxypalmitoyl-[acyl-carrier protein] + NADP+ <=> 3-Oxohexadecanoyl-[acp] + NADPH + H+ (R04543, EC 1.1.1.100). Catalysed by 3-oxoacyl-[acyl-carrier protein] reductase: myaer102_09140.
(27) (3R)-3-Hydroxypalmitoyl-[acyl-carrier protein] => trans-Hexadec-2-enoyl-[acp]. (3R)-3-Hydroxypalmitoyl-[acyl-carrier protein] <=> trans-Hexadec-2-enoyl-[acp] + H2O (R04544, EC 4.2.1.59). Catalysed by 3-hydroxyacyl-[acyl-carrier-protein] dehydratase: myaer102_30340.
(28) trans-Hexadec-2-enoyl-[acp] => Hexadecanoyl-[acp]. Hexadecanoyl-[acp] + NAD+ <=> trans-Hexadec-2-enoyl-[acp] + NADH + H+ (R04969, EC 1.3.1.9). Catalysed by enoyl-[acyl-carrier protein] reductase I: myaer102_36920. Alternatively: Hexadecanoyl-[acp] + NADP+ <=> trans-Hexadec-2-enoyl-[acp] + NADPH + H+ (R04970, EC 1.3.1.10). Catalysed by enoyl-[acyl-carrier protein] reductase I: myaer102_36920.

## Fatty acid biosynthesis, initiation (module M00082, complete in this genome)
(1) Acetyl-CoA => Malonyl-CoA. ATP + Acetyl-CoA + HCO3- <=> ADP + Orthophosphate + Malonyl-CoA (R00742, EC 6.4.1.2). Catalysed by acetyl-CoA carboxylase, biotin carboxylase subunit: accC (myaer102_50220); acetyl-CoA carboxylase carboxyl transferase subunit alpha: accA (myaer102_42570); acetyl-CoA carboxylase carboxyl transferase subunit beta: accD (myaer102_29700); acetyl-CoA carboxylase biotin carboxyl carrier protein: accB (myaer102_29150).
(2) Malonyl-CoA => Malonyl-[acyl-carrier protein]. Malonyl-CoA + Acyl-carrier protein <=> CoA + Malonyl-[acyl-carrier protein] (R01626, EC 2.3.1.39). Catalysed by [acyl-carrier-protein] S-malonyltransferase: fabD (myaer102_52650).
(3) From the substrate of step 1: Acetyl-CoA => Acetyl-[acyl-carrier protein]. Reaction R01624. No gene is listed for this step.
(4) Acetyl-[acyl-carrier protein] + Malonyl-[acyl-carrier protein] => Acetoacetyl-[acp]. Reaction R04355 (myaer102_18850, myaer102_48740), as in step 1 of module M00083.
* Alternative to steps 3-4: Acetyl-CoA + Malonyl-[acyl-carrier protein] => Acetoacetyl-[acp]. Acetyl-CoA + Malonyl-[acyl-carrier protein] <=> Acetoacetyl-[acp] + CoA + CO2 (R10707, EC 2.3.1.180). Catalysed by 3-oxoacyl-[acyl-carrier-protein] synthase III: fabH (myaer102_52660).

## Further reactions
* 3-Oxohexanoyl-CoA <=> Butanoyl-CoA + Acetyl-CoA. Acetyl-CoA + Butanoyl-CoA <=> CoA + 3-Oxohexanoyl-CoA (R01177, EC 2.3.1.9). Catalysed by acetyl-CoA C-acetyltransferase: phaA (myaer102_23300).
* Acetoacetyl-CoA <=> Acetyl-CoA. 2 Acetyl-CoA <=> CoA + Acetoacetyl-CoA (R00238, EC 2.3.1.9). Catalysed by acetyl-CoA C-acetyltransferase: phaA.
* Hexadecanoic acid => Palmitoyl-CoA. ATP + Hexadecanoic acid + CoA <=> AMP + Palmitoyl-CoA + Diphosphate (R01280, EC 6.2.1.3). Catalysed by long-chain-fatty-acid---CoA ligase: myaer102_31130.
* Hexadecanoyl-[acp] => 3-Oxostearoyl-[acp]. Hexadecanoyl-[acp] + Malonyl-[acyl-carrier protein] <=> 3-Oxostearoyl-[acp] + Acyl-carrier protein + CO2 (R07762, EC 2.3.1.179). Catalysed by 3-oxoacyl-[acyl-carrier-protein] synthase II: myaer102_18850, myaer102_48740.
* 3-Oxostearoyl-[acp] => (3R)-3-Hydroxyoctadecanoyl-[acyl-carrier protein]. 3-Oxostearoyl-[acp] + NADPH + H+ <=> (3R)-3-Hydroxyoctadecanoyl-[acyl-carrier protein] + NADP+ (R07763, EC 1.1.1.100). Catalysed by 3-oxoacyl-[acyl-carrier protein] reductase: myaer102_09140.
* (3R)-3-Hydroxyoctadecanoyl-[acyl-carrier protein] => (2E)-Octadecenoyl-[acp]. (3R)-3-Hydroxyoctadecanoyl-[acyl-carrier protein] <=> (2E)-Octadecenoyl-[acp] + H2O (R07764, EC 2.3.1.-, 4.2.1.-). Catalysed by 3-hydroxyacyl-[acyl-carrier-protein] dehydratase: myaer102_30340.
* (2E)-Octadecenoyl-[acp] => Octadecanoyl-[acyl-carrier protein]. (2E)-Octadecenoyl-[acp] + NADH + H+ <=> Octadecanoyl-[acyl-carrier protein] + NAD+ (R07765, EC 1.3.1.9). Catalysed by enoyl-[acyl-carrier protein] reductase I: myaer102_36920.

## Modules complete in this genome
* beta-Oxidation, acyl-CoA synthesis (M00086)
* Fatty acid biosynthesis, initiation (M00082)
* Fatty acid biosynthesis, elongation (M00083)
